Thiamine metabolism in Escherichia coli (strain ATCC 8739 / DSM 1576 / Crooks)
Subsystem of Path2Models BMID000000141760, a genome-scale metabolic model of Escherichia coli (strain ATCC 8739 / DSM 1576 / Crooks). It holds 14 reactions and 16 genes.
The model assigns no subsystems; reactions are grouped by the KEGG pathway of their KEGG reaction, so a group may be only a fragment of its pathway. Arrows are two-way because the pipeline did not curate directions.

1. L-cysteine:[ThiI] sulfurtransferase (MNXR48815_i), EC 2.8.1.7
   L-cysteine zwitterion + [Enzyme]-cysteine <-> L-alanine zwitterion + [Enzyme]-S-sulfanylcysteine  (intracellular)
   Genes: EcolC_1147 or EcolC_1951

2. R07461 (MNXR17315_i)
   [Enzyme]-S-sulfanylcysteine + C15813 <-> C15814  (intracellular)
   Genes: EcolC_3210

3. ATP:4-methyl-5-(2-hydroxyethyl)-thiazole 2-phosphotransferase (MNXR2946_i), EC 2.7.1.50
   H(+) + ADP + 4-methyl-5-(2-phosphonatooxyethyl)thiazole(2-) <-> ATP + 5-(2-hydroxyethyl)-4-methylthiazole  (intracellular)
   Genes: EcolC_1543 or MetaCyc_GI3G_1581_MONOMER

4. ATP:4-amino-2-methyl-5-phosphomethylpyrimidine phosphotransferase (MNXR55840_i), EC 2.7.4.7
   2-Methyl-4-amino-5-hydroxymethylpyrimidine diphosphate + ADP <-> ATP + 4-amino-2-methyl-5-phosphonatomethylpyrimidine(2-)  (intracellular)
   Genes: EcolC_1544 or MetaCyc_GI3G_1582_MONOMER

5. ATP:4-amino-5-hydroxymethyl-2-methylpyrimidine 5-phosphotransferase (MNXR2985_i), EC 2.7.1.49
   H(+) + ADP + 4-amino-2-methyl-5-phosphonatomethylpyrimidine(2-) <-> ATP + 4-amino-5-hydroxymethyl-2-methylpyrimidine  (intracellular)
   Genes: EcolC_1544 or MetaCyc_GI3G_1582_MONOMER

6. R03472 (MNXR15334_i)
   4-amino-5-hydroxymethyl-2-methylpyrimidine <-> 5-amino-1-(5-phosphonato-D-ribosyl)imidazol-3-ium  (intracellular)
   Genes: EcolC_4031

7. 2-methyl-4-amino-5-hydroxymethylpyrimidine-diphosphate:4-methyl-5-(2-phosphoethyl)-thiazole 2-methyl-4-aminopyridine-5-methenyltransferase (MNXR55960_i), EC 2.5.1.3
   H(+) + 2-Methyl-4-amino-5-hydroxymethylpyrimidine diphosphate + 4-methyl-5-(2-phosphonatooxyethyl)thiazole(2-) <-> diphosphate(3-) + thiamine(1+) monophosphate(2-)  (intracellular)
   Genes: EcolC_4032 or MetaCyc_GI3G_4125_MONOMER

8. ATP:[ThiS] adenylyltransferase (MNXR17314_i), EC 2.7.7.73
   diphosphate(3-) + C15813 <-> C15810 + ATP  (intracellular)
   Genes: EcolC_4033

9. ATP:thiamin-phosphate phosphotransferase (MNXR55959_i), EC 2.7.4.16
   ATP + thiamine(1+) monophosphate(2-) <-> ADP + Thiamine diphosphate  (intracellular)
   Genes: EcolC_3216 or MetaCyc_GI3G_3288_MONOMER

10. Thiamin diphosphate phosphohydrolase (MNXR55934_i), EC 3.6.1.15
   H2O + Thiamine diphosphate <-> H(+) + thiamine(1+) monophosphate(2-) + phosphate  (intracellular)
   Genes: EcolC_3216

11. ATP:thiamine phosphotransferase (MNXR59332_i), EC 2.7.1.89
   H(+) + thiamine(1+) monophosphate(2-) + ADP <-> ATP + Thiamine  (intracellular)
   Genes: EcolC_2495

12. thiamin monophosphate phosphohydrolase (MNXR59333_i), EC 3.1.3.-
   H2O + thiamine(1+) monophosphate(2-) <-> phosphate + Thiamine  (intracellular)
   Genes: EcolC_2495

13. 1-Deoxy-D-xylulose-5-phosphate pyruvate-lyase (carboxylating) (MNXR1819_i), EC 2.2.1.7
   H(+) + pyruvate + D-glyceraldehyde 3-phosphate <-> CO(2) + 1-deoxy-D-xylulose 5-phosphate(2-)  (intracellular)
   Genes: EcolC_3213 or MetaCyc_GI3G_3285_MONOMER

14. 2-(2-carboxy-4-methylthiazol-5-yl)ethyl phosphate isomerase (MNXR19154_i), EC 5.3.99.10
   2-(2-carboxy-4-methylthiazol-5-yl)ethyl phosphate <-> (R,Z)- 2-(2-carboxy-4-methylthiazol-5(2H)-ylidene)ethyl phosphate  (intracellular)